# Cardiolipin Biosynthesis CL(10:0/14:1(9Z)/15:0/25:0) (SMP0003742, PW004540)

Organism: Saccharomyces cerevisiae
Category: Metabolite Pathway / Metabolic

## Description
The biosynthesis of cardiolipin (CL) begins in the endoplasmic reticulum. Glycerone phosphate interacts with an NADPH resulting in the release of NADP and glycerol 3-phosphate. Glycerol 3-phosphate reacts with glycerol-3-phosphate O-acyltransferase resulting in the release of 1-acyl-sn-glycerol 3-phosphate (lysophosphatidic acid or LysoPA). The resulting compound reacts with an acyl-CoA via lysophosphatidate acyltransferase, resulting in the release of a phosphatidic acid (PA or 1,2-diacyl-sn-glycerol 3-phosphate). Phosphatidic acid is transported to the mitochondrial outer membrane. Once in, it gets transported into the mitochondrial inner membrane. The phosphatidic acid reacts with cytidine triphosphate through a phosphatidate cytidyltransferase resulting in the release of a CDP-diacylglycerol (CDP-DG). The resulting compound reacts with a glycerol 3-phosphate through a CDP-diacylglycerol-glycerol-3-phosphate 3-phosphatidyltransferase resulting in the release of cytidine monophosphate and phosphatidylglycerophosphate (PGP). PGP reacts with phosphatidylglycerophosphatase GEP4 resulting in the release of phosphatidylglycerol (PG). PG reacts with a CDP-DG through a cardiolipin synthase resulting in the release of CL and cytidine monophosphate. Cardiolipin remodelling begins with the removal of an acyl chain to form 1-monolysocardiolipin (1-MLCL) via the lipase Cld1p. This is followed by the enzyme Taz1p transferring an acyl chain from a phospholipid (e.g. phosphatidylcholine) to reform cardiolipin.

## Steps
1. Hydrogen Ion + Glycerone phosphate + NADPH => NADP + Glycerol 3-phosphate
2. (2E)-Hexadecenoyl-CoA + Glycerol 3-phosphate => Coenzyme A + 1-palmitoylglycerol 3-phosphate; enzyme: Glycerol-3-phosphate O-acyltransferase (GPT2, SCT1)
3. Palmityl-CoA + 1-palmitoylglycerol 3-phosphate => Coenzyme A + PA(10:0/14:1(9Z)); enzyme: oleoyl-CoA: lysophosphatidate acyltransferase (LOA1, ALE1, TGL4, SLC1, TGL5)
4. Transport: PA(10:0/14:1(9Z)) [Endoplasmic Reticulum] => PA(10:0/14:1(9Z)) [Mitochondrial Outer Membrane]; transporter: ERMES COMPLEX (MMM1, MDM12, MDM10, MDM34)
5. Transport: PA(10:0/14:1(9Z)) [Mitochondrial Outer Membrane] => PA(10:0/14:1(9Z)) [Inner Membrane]; transporter: Ups1/Mdm35p heterodimer (UPS1, MDM35)
6. Cytidine triphosphate + PA(10:0/14:1(9Z)) + Hydrogen Ion => CDP-DG(10:0/14:1(9Z)) + Pyrophosphate; enzyme: Phosphatidate cytidylyltransferase (CDS1, TAM41); EC 2.7.7.41
7. CDP-DG(10:0/14:1(9Z)) + Glycerol 3-phosphate => Cytidine monophosphate + PGP(16:0/16:0) + Hydrogen Ion; enzyme: CDP-diacylglycerol--glycerol-3-phosphate 3-phosphatidyltransferase (PGS1); EC 2.7.8.5
8. Water + PGP(16:0/16:0) => PG(16:0/16:0) + Phosphate; enzyme: Phosphatidylglycerophosphatase GEP4, mitochondrial (GEP4); EC 3.1.3.27
9. PG(16:0/16:0) + CDP-DG(15:0/25:0) => Cytidine monophosphate + CL(10:0/14:1(9Z)/15:0/25:0) + Hydrogen Ion; enzyme: Cardiolipin synthase (CMP-forming) (CRD1); EC 2.7.8.41
10. CL(10:0/14:1(9Z)/15:0/25:0) => CL(10:0/14:1(9Z)/15:0/25:0) (the change is not specified)
11. CL(10:0/14:1(9Z)/15:0/25:0) => 1-MLCL(0:0/16:0/16:0/16:0); enzyme: lipase Cldp1 (CENPK1137D_3078)
12. 1-MLCL(0:0/16:0/16:0/16:0) => 2-MLCL(16:0/16:0/16:0/0:0)
13. 2-MLCL(16:0/16:0/16:0/0:0) => 2-MLCL(16:0/16:0/16:0/0:0) (the change is not specified)
14. 2-MLCL(16:0/16:0/16:0/0:0) => CL(10:0/14:1(9Z)/15:0/25:0); enzyme: transacylase Taz1p (CENPK1137D_1833)

## Proteins
Glycerol-3-phosphate O-acyltransferase 2 (GPT2, P36148); Glycerol-3-phosphate O-acyltransferase 1 (SCT1, P32784); acyl-CoA:lyso-phospholipid acyltransferase (ALE1, Q08548); Probable 1-acyl-sn-glycerol-3-phosphate acyltransferase (SLC1, P33333); Lipase 4 (TGL4, P36165); Lysophosphatidic acid:oleoyl-CoA acyltransferase 1 (LOA1, Q06508); Lipase 5 (TGL5, Q12043); CDP-diacylglycerol--glycerol-3-phosphate 3-phosphatidyltransferase (PGS1, P25578); Phosphatidate cytidylyltransferase, mitochondrial (TAM41, P53230); Phosphatidylglycerophosphatase GEP4, mitochondrial (GEP4, P38812); Protein UPS1, mitochondrial (UPS1, Q05776); Mitochondrial distribution and morphology protein 34 (MDM34, P53083); Phosphatidate cytidylyltransferase (CDS1, P38221); Mitochondrial distribution and morphology protein 35 (MDM35, O60200); Maintenance of mitochondrial morphology protein 1 (MMM1, P41800); Mitochondrial distribution and morphology protein 10 (MDM10, P18409); Mitochondrial distribution and morphology protein 12 (MDM12, Q92328); Cardiolipin synthase (CMP-forming) (CRD1, Q07560); lipase Cldp1 (CENPK1137D_3078, N1P9W4); transacylase Taz1p (CENPK1137D_1833, N1NWI7)

## Metabolites
(2E)-Hexadecenoyl-CoA; 1-MLCL(0:0/16:0/16:0/16:0); 1-palmitoylglycerol 3-phosphate; 2-MLCL(16:0/16:0/16:0/0:0); CDP-DG(10:0/14:1(9Z)); CDP-DG(15:0/25:0); CL(10:0/14:1(9Z)/15:0/25:0); Coenzyme A; Cytidine monophosphate; Cytidine triphosphate; Glycerol 3-phosphate; Glycerone phosphate; Hydrogen Ion; NADP; NADPH; PA(10:0/14:1(9Z)); PG(16:0/16:0); PGP(16:0/16:0); Palmityl-CoA; Phosphate; Pyrophosphate; Water

## References
PMID 8196651, PMID 7961476, PMID 15210723, PMID 7476212, PMID 8789261, PMID 9169874, PMID 11544256, PMID 8196765, PMID 24374639, PMID 7608137, PMID 1332308, PMID 8972579, PMID 8203164